AGORA2 Streptococcus pneumoniae 2080076: Transport, extracellular
Organism: Streptococcus pneumoniae 2080076
141 reactions and 114 genes.

1. 4-aminobenzoic acid transport via proton symport
   4-Aminobenzoate [extracellular space] + proton [extracellular space] => 4-Aminobenzoate [cytosol] + proton [cytosol]

2. Acetaldehyde Reversible Transport
   Acetaldehyde [extracellular space] <=> Acetaldehyde [cytosol]

3. N-acetylglucosamine transport via proton symport irreversible
   N-acetyl-D-glucosamine [extracellular space] + proton [extracellular space] => N-acetyl-D-glucosamine [cytosol] + proton [cytosol]

4. N-Acetyl-D-glucosamine transport via PEP:Pyr PTS, EC 2.7.1.69
   N-acetyl-D-glucosamine [extracellular space] + Phosphoenolpyruvate [cytosol] => N-acetyl-D-glucosamine 6-phosphate(2-) [cytosol] + Pyruvate [cytosol]
   Genes: AMCSP16_RS10630 and AMCSP16_RS10630 and unknown gene and AMCSP16_RS08420

5. N-acetylneuraminic acid uptake via ABC transporter
   N-acetylneuraminate [extracellular space] + ATP [cytosol] + Water [cytosol] => N-acetylneuraminate [cytosol] + ADP [cytosol] + proton [cytosol] + hydrogenphosphate [cytosol]

6. acetate transporter
   Acetate [extracellular space] <=> Acetate [cytosol]

7. adenine transport in via proton symport
   Adenine [extracellular space] + proton [extracellular space] => Adenine [cytosol] + proton [cytosol]

8. L-alanyl-L-aspartate transport via ABC system
   L-alanyl-L-aspartate [extracellular space] + ATP [cytosol] + Water [cytosol] => ADP [cytosol] + L-alanyl-L-aspartate [cytosol] + proton [cytosol] + hydrogenphosphate [cytosol]
   Genes: AMCSP16_RS11520 or AMCSP16_RS11530 or AMCSP16_RS11525 or (AMCSP16_RS06930 or AMCSP16_RS14070 or AMCSP16_RS04875 or AMCSP16_RS09925 or AMCSP16_RS11540)

9. L-alanyl-L-glutamine transport via ABC system
   L-alanyl-L-glutamine [extracellular space] + ATP [cytosol] + Water [cytosol] => ADP [cytosol] + L-alanyl-L-glutamine [cytosol] + proton [cytosol] + hydrogenphosphate [cytosol]
   Genes: AMCSP16_RS11520 or AMCSP16_RS11530 or AMCSP16_RS11525 or (AMCSP16_RS14070 or AMCSP16_RS04875 or AMCSP16_RS09925 or AMCSP16_RS11540 or AMCSP16_RS06930)

10. L-alanyl-L-glutamate transport via ABC system
   L-alanyl-L-glutamate [extracellular space] + ATP [cytosol] + Water [cytosol] => ADP [cytosol] + L-alanyl-L-glutamate [cytosol] + proton [cytosol] + hydrogenphosphate [cytosol]
   Genes: AMCSP16_RS11520 or AMCSP16_RS11530 or AMCSP16_RS11525 or (AMCSP16_RS04875 or AMCSP16_RS14070 or AMCSP16_RS09925 or AMCSP16_RS11540 or AMCSP16_RS06930)

11. L-alanylglycine transport via ABC system
   L-alanylglycine [extracellular space] + ATP [cytosol] + Water [cytosol] => ADP [cytosol] + L-alanylglycine [cytosol] + proton [cytosol] + hydrogenphosphate [cytosol]
   Genes: AMCSP16_RS11520 or AMCSP16_RS11530 or AMCSP16_RS11525 or (AMCSP16_RS14070 or AMCSP16_RS04875 or AMCSP16_RS09925 or AMCSP16_RS11540 or AMCSP16_RS06930)

12. L-alanyl-L-histidine transport via ABC system
   L-alanyl-L-histidine [extracellular space] + ATP [cytosol] + Water [cytosol] => ADP [cytosol] + L-alanyl-L-histidine [cytosol] + proton [cytosol] + hydrogenphosphate [cytosol]
   Genes: AMCSP16_RS11520 or AMCSP16_RS11530 or AMCSP16_RS11525 or (AMCSP16_RS09925 or AMCSP16_RS11540 or AMCSP16_RS04875 or AMCSP16_RS14070 or AMCSP16_RS06930)

13. L-alanyl-L-leucine transport via ABC system
   L-alanyl-L-leucine [extracellular space] + ATP [cytosol] + Water [cytosol] => ADP [cytosol] + L-alanyl-L-leucine [cytosol] + proton [cytosol] + hydrogenphosphate [cytosol]
   Genes: AMCSP16_RS11520 or AMCSP16_RS11530 or AMCSP16_RS11525 or (AMCSP16_RS06930 or AMCSP16_RS09925 or AMCSP16_RS11540 or AMCSP16_RS04875 or AMCSP16_RS14070)

14. L-alanyl-L-threonine transport via ABC system
   L-alanyl-L-threonine [extracellular space] + ATP [cytosol] + Water [cytosol] => ADP [cytosol] + L-alanyl-L-threonine [cytosol] + proton [cytosol] + hydrogenphosphate [cytosol]
   Genes: AMCSP16_RS11520 or AMCSP16_RS11530 or AMCSP16_RS11525 or (AMCSP16_RS06930 or AMCSP16_RS14070 or AMCSP16_RS04875 or AMCSP16_RS11540 or AMCSP16_RS09925)

15. L-Alanine Reversible Transport via Proton Symport
   L-alanine [extracellular space] + proton [extracellular space] <=> L-alanine [cytosol] + proton [cytosol]

16. arbutin transport via PEP:Pyr PTS
   Arbutin [extracellular space] + Phosphoenolpyruvate [cytosol] => Arbutin 6-phosphate [cytosol] + Pyruvate [cytosol]
   Genes: unknown gene and AMCSP16_RS08420 and AMCSP16_RS05745 and AMCSP16_RS05745 and AMCSP16_RS05745

17. L-arabinose transport via ABC system, EC 3.6.3.17
   L-arabinose [extracellular space] + ATP [cytosol] + Water [cytosol] => ADP [cytosol] + L-arabinose [cytosol] + proton [cytosol] + hydrogenphosphate [cytosol]
   Genes: ((AMCSP16_RS09040 or AMCSP16_RS11555 or AMCSP16_RS11090) and (AMCSP16_RS09045 or AMCSP16_RS11560 or AMCSP16_RS03685) and AMCSP16_RS11565) or AMCSP16_RS10195

18. L-arginine transport via ABC system, EC 3.6.3.21
   L-arginine [extracellular space] + ATP [cytosol] + Water [cytosol] => ADP [cytosol] + L-arginine [cytosol] + proton [cytosol] + hydrogenphosphate [cytosol]
   Genes: 914144.3.419_30.peg or 914144.3.751_30.peg

19. Y+Lat2 Utilized Transport
   L-arginine [extracellular space] + Ornithine [cytosol] <=> L-arginine [cytosol] + Ornithine [extracellular space]
   Genes: 914144.3.2023.peg

20. L arginine transport in via proton symport
   L-arginine [extracellular space] + proton [extracellular space] => L-arginine [cytosol] + proton [cytosol]

21. L-asparagine reversible transport via proton symport
   L-asparagine [extracellular space] + proton [extracellular space] <=> L-asparagine [cytosol] + proton [cytosol]

22. L-aspartate reversible transport via proton symport
   L-aspartate [extracellular space] + proton [extracellular space] <=> L-aspartate [cytosol] + proton [cytosol]

23. Biotin transport via ABC system
   ATP [cytosol] + Biotin [extracellular space] + Water [cytosol] => ADP [cytosol] + Biotin [cytosol] + proton [cytosol] + hydrogenphosphate [cytosol]
   Genes: 914144.3.717_16.peg

24. Calcium transport via proton antiport, irreversible
   calcium(2+) [extracellular space] + proton [cytosol] => calcium(2+) [cytosol] + proton [extracellular space]

25. cadmium transport out via ABC system, EC 3.6.3.3, 3.6.3.46
   ATP [cytosol] + Cadmium [cytosol] + Water [cytosol] => ADP [cytosol] + Cadmium [extracellular space] + proton [cytosol] + hydrogenphosphate [cytosol]
   Genes: AMCSP16_RS12735 or AMCSP16_RS06360

26. cadmium transport out via antiport, reversible
   Cadmium [cytosol] + proton [extracellular space] + potassium [extracellular space] <=> Cadmium [extracellular space] + proton [cytosol] + potassium [cytosol]
   Genes: AMCSP16_RS11375

27. potassium transport via uniport reversible (facilitated diffusion)
   potassium [extracellular space] <=> potassium [cytosol]

28. potassium proton antiporter irreversible
   proton [extracellular space] + potassium [cytosol] => proton [cytosol] + potassium [extracellular space]
   Genes: (AMCSP16_RS05340 or AMCSP16_RS03630) or (AMCSP16_RS03635 or AMCSP16_RS05345)

29. Zinc transport out via antiport
   proton [extracellular space] + potassium [extracellular space] + Zinc [cytosol] <=> proton [cytosol] + potassium [cytosol] + Zinc [extracellular space]
   Genes: AMCSP16_RS11375

30. zinc transport via ABC system, EC 3.6.3.5
   ATP [cytosol] + Water [cytosol] + Zinc [extracellular space] => ADP [cytosol] + proton [cytosol] + hydrogenphosphate [cytosol] + Zinc [cytosol]
   Genes: AMCSP16_RS13080 and unknown gene and AMCSP16_RS13085

31. cellobiose transport via PEPPyr PTS
   cellobiose [extracellular space] + Phosphoenolpyruvate [cytosol] => 6-Phospho-beta-D-glucosyl-(1,4)-D-glucose [cytosol] + Pyruvate [cytosol]
   Genes: ((AMCSP16_RS12290 or AMCSP16_RS04415) and (AMCSP16_RS04425 or AMCSP16_RS05315 or AMCSP16_RS12280)) or (AMCSP16_RS12285 or AMCSP16_RS04420)

32. L-cysteinylglycine transport via ABC system
   ATP [cytosol] + L-cysteinylglycine [extracellular space] + Water [cytosol] => ADP [cytosol] + L-cysteinylglycine [cytosol] + proton [cytosol] + hydrogenphosphate [cytosol]
   Genes: AMCSP16_RS11520 or AMCSP16_RS11530 or AMCSP16_RS11525 or (AMCSP16_RS06930 or AMCSP16_RS11540 or AMCSP16_RS09925 or AMCSP16_RS14070 or AMCSP16_RS04875)

33. CO2 Transporter via Diffusion
   Carbon dioxide [extracellular space] <=> Carbon dioxide [cytosol]

34. cobalt transport in/out via permease (no H+)
   Co2+ [cytosol] <=> Co2+ [extracellular space]
   Genes: AMCSP16_RS04115 or AMCSP16_RS10960

35. L-cysteine transport via ABC system, EC 3.6.3.21
   ATP [cytosol] + L-cysteine [extracellular space] + Water [cytosol] => ADP [cytosol] + L-cysteine [cytosol] + proton [cytosol] + hydrogenphosphate [cytosol]
   Genes: 914144.3.1355_20.peg or 914144.3.152_19.peg or 914144.3.569_19.peg

36. M-diaminopimelic acid ABC transport
   meso-2,6-Diaminoheptanedioate [extracellular space] + ATP [cytosol] + Water [cytosol] => meso-2,6-Diaminoheptanedioate [cytosol] + ADP [cytosol] + proton [cytosol] + hydrogenphosphate [cytosol]

37. Gemcitabine (2,2-difluorodeoxycytidine) Purine nucleoside ABC transporter
   ATP [cytosol] + Gemcitabine [extracellular space] + Water [cytosol] => ADP [cytosol] + Gemcitabine [cytosol] + proton [cytosol] + hydrogenphosphate [cytosol]
   Genes: 914144.3.774_23.peg or 914144.3.775_24.peg or 914144.3.776_25.peg

38. 2,2-Difluorodeoxyuridine export
   2,2-Difluorodeoxyuridine [cytosol] => 2,2-Difluorodeoxyuridine [extracellular space]
   Genes: 914144.3.774_23.peg or 914144.3.775_24.peg or 914144.3.776_25.peg

39. ethanol reversible transport via proton symport
   Ethanol [extracellular space] + proton [extracellular space] <=> Ethanol [cytosol] + proton [cytosol]

40. iron (II) transport via ABC system
   ATP [cytosol] + Fe2+ [extracellular space] + Water [cytosol] => ADP [cytosol] + Fe2+ [cytosol] + proton [cytosol] + hydrogenphosphate [cytosol]

41. iron (III) transport via ABC system, EC 3.6.3.30
   ATP [cytosol] + Fe3+ [extracellular space] + Water [cytosol] => ADP [cytosol] + Fe3+ [cytosol] + proton [cytosol] + hydrogenphosphate [cytosol]

42. formate transport via diffusion
   Formate [extracellular space] <=> Formate [cytosol]

43. D-fructose transport via PEP:Pyr PTS
   D-Fructose [extracellular space] + Phosphoenolpyruvate [cytosol] => D-Fructose 1-phosphate [cytosol] + Pyruvate [cytosol]
   Genes: AMCSP16_RS07065 and AMCSP16_RS07065 and unknown gene and AMCSP16_RS08420 and AMCSP16_RS07065

44. Transport of D-Fructose via Uniport
   D-Fructose [extracellular space] <=> D-Fructose [cytosol]

45. Galactitol transport via PEP:Pyr PTS
   galactitol [extracellular space] + Phosphoenolpyruvate [cytosol] => Galactitol 1-phosphate [cytosol] + Pyruvate [cytosol]
   Genes: unknown genes and AMCSP16_RS08420 and unknown gene

46. D-galactose transport via ABC system, EC 3.6.3.17
   ATP [cytosol] + D-Galactose [extracellular space] + Water [cytosol] => ADP [cytosol] + D-Galactose [cytosol] + proton [cytosol] + hydrogenphosphate [cytosol]

47. D-glucosamine transport via PEP:Pyr PTS
   D-Glucosamine [extracellular space] + Phosphoenolpyruvate [cytosol] => D-Glucosamine 6-phosphate [cytosol] + Pyruvate [cytosol]
   Genes: AMCSP16_RS08420 and unknown gene

48. glucuronate transport in via proton symport
   D-glucuronate [extracellular space] + proton [extracellular space] <=> D-glucuronate [cytosol] + proton [cytosol]

49. D-glucose transport via ABC system, EC 3.6.3.17
   ATP [cytosol] + D-glucose [extracellular space] + Water [cytosol] => ADP [cytosol] + D-glucose [cytosol] + proton [cytosol] + hydrogenphosphate [cytosol]
   Genes: (AMCSP16_RS11565 and (AMCSP16_RS11555 or AMCSP16_RS11090 or AMCSP16_RS09040) and (AMCSP16_RS09045 or AMCSP16_RS03685 or AMCSP16_RS11560)) or AMCSP16_RS10195

50. D-glucose transport via PEP:Pyr PTS
   D-glucose [extracellular space] + Phosphoenolpyruvate [cytosol] => D-Glucose 6-phosphate [cytosol] + Pyruvate [cytosol]
   Genes: unknown genes and AMCSP16_RS08420 and unknown genes or (AMCSP16_RS06490 and AMCSP16_RS06490)

51. L-glutamate transport via proton symport, reversible
   L-glutamate [extracellular space] + proton [extracellular space] <=> L-glutamate [cytosol] + proton [cytosol]

52. Glycyl-L-asparagine transport via ABC system
   ATP [cytosol] + Glycyl-L-asparagine [extracellular space] + Water [cytosol] => ADP [cytosol] + Glycyl-L-asparagine [cytosol] + proton [cytosol] + hydrogenphosphate [cytosol]
   Genes: AMCSP16_RS11520 or AMCSP16_RS11530 or AMCSP16_RS11525 or (AMCSP16_RS06930 or AMCSP16_RS14070 or AMCSP16_RS04875 or AMCSP16_RS09925 or AMCSP16_RS11540)

53. Glycyl-L-aspartate transport via ABC system
   ATP [cytosol] + Glycyl-L-aspartate [extracellular space] + Water [cytosol] => ADP [cytosol] + Glycyl-L-aspartate [cytosol] + proton [cytosol] + hydrogenphosphate [cytosol]
   Genes: AMCSP16_RS11520 or AMCSP16_RS11530 or AMCSP16_RS11525 or (AMCSP16_RS06930 or AMCSP16_RS14070 or AMCSP16_RS04875 or AMCSP16_RS11540 or AMCSP16_RS09925)

54. Glycine betaine transport via ABC system
   ATP [cytosol] + glycine betaine [extracellular space] + Water [cytosol] => ADP [cytosol] + glycine betaine [cytosol] + proton [cytosol] + hydrogenphosphate [cytosol]
   Genes: AMCSP16_RS11395 or AMCSP16_RS11390

55. Gly-Cys ABC transporter
   ATP [cytosol] + Gly-Cys [extracellular space] + Water [cytosol] => ADP [cytosol] + Gly-Cys [cytosol] + proton [cytosol] + hydrogenphosphate [cytosol]
   Genes: AMCSP16_RS11520 or AMCSP16_RS11530 or AMCSP16_RS11525 or (AMCSP16_RS06930 or AMCSP16_RS04875 or AMCSP16_RS14070 or AMCSP16_RS09925 or AMCSP16_RS11540)

56. Glycerol Transport via Channel
   Glycerol [cytosol] <=> Glycerol [extracellular space]
   Genes: AMCSP16_RS13145

57. Glycyl-L-glutamine transport via ABC system
   ATP [cytosol] + Glycyl-L-glutamine [extracellular space] + Water [cytosol] => ADP [cytosol] + Glycyl-L-glutamine [cytosol] + proton [cytosol] + hydrogenphosphate [cytosol]
   Genes: AMCSP16_RS11520 or AMCSP16_RS11530 or AMCSP16_RS11525 or (AMCSP16_RS06930 or AMCSP16_RS09925 or AMCSP16_RS11540 or AMCSP16_RS04875 or AMCSP16_RS14070)

58. Glycyl-L-glutamate transport via ABC system
   ATP [cytosol] + Glycyl-L-glutamate [extracellular space] + Water [cytosol] => ADP [cytosol] + Glycyl-L-glutamate [cytosol] + proton [cytosol] + hydrogenphosphate [cytosol]
   Genes: AMCSP16_RS11520 or AMCSP16_RS11530 or AMCSP16_RS11525 or (AMCSP16_RS14070 or AMCSP16_RS04875 or AMCSP16_RS09925 or AMCSP16_RS11540 or AMCSP16_RS06930)

59. Transport of Glycylleucine by the Apical Pept1 Amino Acid Transporters
   Glycylleucine [extracellular space] + proton [extracellular space] => Glycylleucine [cytosol] + proton [cytosol]
   Genes: AMCSP16_RS11520 or AMCSP16_RS11530 or AMCSP16_RS11525 or (AMCSP16_RS04875 or AMCSP16_RS14070 or AMCSP16_RS09925 or AMCSP16_RS11540 or AMCSP16_RS06930)

60. Glycyl-L-methionine transport via ABC system
   ATP [cytosol] + Glycyl-L-methionine [extracellular space] + Water [cytosol] => ADP [cytosol] + Glycyl-L-methionine [cytosol] + proton [cytosol] + hydrogenphosphate [cytosol]
   Genes: AMCSP16_RS11520 or AMCSP16_RS11530 or AMCSP16_RS11525 or (AMCSP16_RS09925 or AMCSP16_RS11540 or AMCSP16_RS04875 or AMCSP16_RS14070 or AMCSP16_RS06930)

61. Glycyl-L-phenylalanine transport via ABC system
   ATP [cytosol] + Glycylphenylalanine [extracellular space] + Water [cytosol] => ADP [cytosol] + Glycylphenylalanine [cytosol] + proton [cytosol] + hydrogenphosphate [cytosol]
   Genes: AMCSP16_RS11520 or AMCSP16_RS11530 or AMCSP16_RS11525 or (AMCSP16_RS06930 or AMCSP16_RS09925 or AMCSP16_RS11540 or AMCSP16_RS04875 or AMCSP16_RS14070)

62. Glycyl-L-proline transport via ABC system
   ATP [cytosol] + Glycylproline [extracellular space] + Water [cytosol] => ADP [cytosol] + Glycylproline [cytosol] + proton [cytosol] + hydrogenphosphate [cytosol]
   Genes: AMCSP16_RS11520 or AMCSP16_RS11530 or AMCSP16_RS11525 or (AMCSP16_RS11540 or AMCSP16_RS09925 or AMCSP16_RS14070 or AMCSP16_RS04875 or AMCSP16_RS06930)

63. Glycyl-L-tyrosine transport via ABC system
   ATP [cytosol] + Glycyl-L-tyrosine [extracellular space] + Water [cytosol] => ADP [cytosol] + Glycyl-L-tyrosine [cytosol] + proton [cytosol] + hydrogenphosphate [cytosol]
   Genes: AMCSP16_RS11520 or AMCSP16_RS11530 or AMCSP16_RS11525 or (AMCSP16_RS06930 or AMCSP16_RS14070 or AMCSP16_RS04875 or AMCSP16_RS11540 or AMCSP16_RS09925)

64. H2O Transport via Diffusion
   Water [extracellular space] <=> Water [cytosol]

65. h2s transport (diffusion)
   Hydrogen sulfide [extracellular space] <=> Hydrogen sulfide [cytosol]

66. Heme transport via ABC system, EC 3.6.3.41
   ATP [cytosol] + Water [cytosol] + Protoheme [extracellular space] => ADP [cytosol] + proton [cytosol] + Protoheme [cytosol] + hydrogenphosphate [cytosol]

67. Mercury (Hg+2) ABC transporter
   ATP [cytosol] + Water [cytosol] + Hg2+ [cytosol] => ADP [cytosol] + proton [cytosol] + Hg2+ [extracellular space] + hydrogenphosphate [cytosol]
   Genes: AMCSP16_RS12735 or AMCSP16_RS06360

68. L-histidine reversible transport via proton symport
   proton [extracellular space] + L-histidine [extracellular space] <=> proton [cytosol] + L-histidine [cytosol]

69. Hydroxymethylpyrimidine transport via ABC
   4-Amino-5-hydroxymethyl-2-methylpyrimidine [extracellular space] + ATP [cytosol] + Water [cytosol] => 4-Amino-5-hydroxymethyl-2-methylpyrimidine [cytosol] + ADP [cytosol] + proton [cytosol] + hydrogenphosphate [cytosol]
   Genes: 914144.3.656_26.peg or 914144.3.657_29.peg

70. L-isoleucine transport via ABC system
   ATP [cytosol] + Water [cytosol] + L-isoleucine [extracellular space] => ADP [cytosol] + proton [cytosol] + L-isoleucine [cytosol] + hydrogenphosphate [cytosol]
   Genes: 914144.3.684_22.peg or 914144.3.686_23.peg or 914144.3.687_26.peg or 914144.3.688_25.peg or 914144.3.689_24.peg

71. L-isoleucine reversible transport via proton symport
   proton [extracellular space] + L-isoleucine [extracellular space] <=> proton [cytosol] + L-isoleucine [cytosol]
   Genes: AMCSP16_RS05955

72. Transport of L-Isoleucine  via Sodium Symport
   L-isoleucine [extracellular space] + Sodium [extracellular space] => L-isoleucine [cytosol] + Sodium [cytosol]
   Genes: 914144.3.576_27.peg

73. Inulin import through ABC transport system
   ATP [cytosol] + Water [cytosol] + Chicory inulin [extracellular space] => ADP [cytosol] + proton [cytosol] + Chicory inulin [cytosol] + hydrogenphosphate [cytosol]

74. Lactose transport via PEP:Pyr PTS, EC 2.8.3.1
   Lactose [extracellular space] + Phosphoenolpyruvate [cytosol] => Lactose 6-phosphate [cytosol] + Pyruvate [cytosol]
   Genes: AMCSP16_RS08455 or (AMCSP16_RS08460 or AMCSP16_RS05325) or AMCSP16_RS08455

75. L-leucine transport via ABC system
   ATP [cytosol] + Water [cytosol] + L-leucine [extracellular space] => ADP [cytosol] + proton [cytosol] + L-leucine [cytosol] + hydrogenphosphate [cytosol]
   Genes: 914144.3.684_22.peg or 914144.3.686_23.peg or 914144.3.687_26.peg or 914144.3.688_25.peg or 914144.3.689_24.peg

76. L-leucine reversible transport via proton symport
   proton [extracellular space] + L-leucine [extracellular space] <=> proton [cytosol] + L-leucine [cytosol]
   Genes: AMCSP16_RS05955

77. Transport of L-Leucine via Sodium Symport
   L-leucine [extracellular space] + Sodium [extracellular space] => L-leucine [cytosol] + Sodium [cytosol]
   Genes: 914144.3.576_27.peg

78. L-Lactate Reversible Transport via Proton Symport
   proton [extracellular space] + L-lactate [extracellular space] <=> proton [cytosol] + L-lactate [cytosol]

79. maltohexaose transport via ABC system
   ATP [cytosol] + Water [cytosol] + Maltohexaose [extracellular space] => ADP [cytosol] + proton [cytosol] + Maltohexaose [cytosol] + hydrogenphosphate [cytosol]
   Genes: AMCSP16_RS12780 or AMCSP16_RS12785 or AMCSP16_RS12775

80. Maltotriose transport via ABC system, EC 3.6.3
   ATP [cytosol] + Water [cytosol] + maltotriose [extracellular space] => ADP [cytosol] + proton [cytosol] + maltotriose [cytosol] + hydrogenphosphate [cytosol]
   Genes: AMCSP16_RS12780 and AMCSP16_RS12775 and unknown gene and AMCSP16_RS12785

81. maltose transport via ABC system, EC 3.6.3.19
   ATP [cytosol] + Water [cytosol] + Maltose [extracellular space] => ADP [cytosol] + proton [cytosol] + Maltose [cytosol] + hydrogenphosphate [cytosol]
   Genes: (AMCSP16_RS11565 and (AMCSP16_RS09045 or AMCSP16_RS03685 or AMCSP16_RS11560) and (AMCSP16_RS11555 or AMCSP16_RS11090 or AMCSP16_RS09040)) or AMCSP16_RS10195 or (AMCSP16_RS12785 and AMCSP16_RS12780 and AMCSP16_RS12775)

82. maltose transport via PEP:Pyr PTS
   Maltose [extracellular space] + Phosphoenolpyruvate [cytosol] => Maltose 6-phosphate [cytosol] + Pyruvate [cytosol]
   Genes: AMCSP16_RS08420 and unknown gene and AMCSP16_RS06490 and AMCSP16_RS06490

83. mannotriose transport via ABC transporter
   ATP [cytosol] + Water [cytosol] + mannotriose (beta-1,4) [extracellular space] => ADP [cytosol] + proton [cytosol] + mannotriose (beta-1,4) [cytosol] + hydrogenphosphate [cytosol]

84. D-mannose transport via PEP:Pyr PTS
   D-Mannose [extracellular space] + Phosphoenolpyruvate [cytosol] => D-Mannose 6-phosphate [cytosol] + Pyruvate [cytosol]
   Genes: (AMCSP16_RS04575 or AMCSP16_RS13035) or (unknown gene and AMCSP16_RS04585 and AMCSP16_RS08420 and AMCSP16_RS04585 and (AMCSP16_RS04580 or AMCSP16_RS13040))

85. L-methionyl-L-alanine transport via ABC system
   ATP [cytosol] + Water [cytosol] + L-methionyl-L-alanine [extracellular space] => ADP [cytosol] + proton [cytosol] + L-methionyl-L-alanine [cytosol] + hydrogenphosphate [cytosol]
   Genes: AMCSP16_RS11520 or AMCSP16_RS11530 or AMCSP16_RS11525 or (AMCSP16_RS06930 or AMCSP16_RS04875 or AMCSP16_RS14070 or AMCSP16_RS11540 or AMCSP16_RS09925)

86. D-methionine transport via ABC system
   ATP [cytosol] + Water [cytosol] + D-Methionine [extracellular space] => ADP [cytosol] + proton [cytosol] + D-Methionine [cytosol] + hydrogenphosphate [cytosol]
   Genes: AMCSP16_RS04020 and unknown gene and AMCSP16_RS04005

87. L-methionine S-oxide transport via ABC system
   ATP [cytosol] + Water [cytosol] + L-Methionine Sulfoxide [extracellular space] => ADP [cytosol] + proton [cytosol] + L-Methionine Sulfoxide [cytosol] + hydrogenphosphate [cytosol]
   Genes: AMCSP16_RS04005 and AMCSP16_RS04020 and unknown gene

88. L-methionine R-oxide transport via ABC system
   ATP [cytosol] + Water [cytosol] + L-methionine-R-sulfoxide [extracellular space] => ADP [cytosol] + proton [cytosol] + L-methionine-R-sulfoxide [cytosol] + hydrogenphosphate [cytosol]
   Genes: AMCSP16_RS04005 and unknown gene and AMCSP16_RS04020

89. L-methionine transport via ABC system
   ATP [cytosol] + Water [cytosol] + L-methionine [extracellular space] => ADP [cytosol] + proton [cytosol] + L-methionine [cytosol] + hydrogenphosphate [cytosol]
   Genes: 914144.3.153_25.peg or 914144.3.156_24.peg or 914144.3.1817_23.peg or 914144.3.443_26.peg or 914144.3.445_27.peg or 914144.3.446_28.peg or 914144.3.633_23.peg

90. Menaquinone secretion (menaquinone 7)
   Menaquinone 7 [extracellular space] => Menaquinone 7 [cytosol]

91. mannitol transport via PEP:Pyr PTS
   D-Mannitol [extracellular space] + Phosphoenolpyruvate [cytosol] => D-Mannitol 1-phosphate [cytosol] + Pyruvate [cytosol]
   Genes: unknown gene and AMCSP16_RS08420 and AMCSP16_RS04995 and AMCSP16_RS04995 and AMCSP16_RS05005

92. manganese transport via ABC system, EC 3.6.3.35
   ATP [cytosol] + Water [cytosol] + Mn2+ [extracellular space] => ADP [cytosol] + proton [cytosol] + Mn2+ [cytosol] + hydrogenphosphate [cytosol]
   Genes: AMCSP16_RS10460 and unknown gene and AMCSP16_RS10470 and AMCSP16_RS10465

93. Nicotinic acid transport in via ABC transporter
   ATP [cytosol] + Water [cytosol] + Nicotinate [extracellular space] => ADP [cytosol] + proton [cytosol] + Nicotinate [cytosol] + hydrogenphosphate [cytosol]
   Genes: 914144.3.1145.peg

94. Sodium Proton Antiporter (H:Na Is 1:1)
   proton [extracellular space] + Sodium [cytosol] <=> proton [cytosol] + Sodium [extracellular space]
   Genes: AMCSP16_RS06055 or (AMCSP16_RS06055 and unknown gene)

95. Nicotinamide transport by proton symport reversible
   proton [cytosol] + Nicotinamide [cytosol] <=> proton [extracellular space] + Nicotinamide [extracellular space]

96. Transport of Ammonium ion, EC 3.2.1.18
   Ammonium [extracellular space] <=> Ammonium [cytosol]

97. NMN permease
   NMN [extracellular space] => NMN [cytosol]
   Genes: 914144.3.1716_8.peg

98. O2 transport in via diffusion
   O2 [extracellular space] => O2 [cytosol]

99. Lead (Pb+2) ABC transporter
   ATP [cytosol] + Water [cytosol] + Lead [cytosol] => ADP [cytosol] + proton [cytosol] + Lead [extracellular space] + hydrogenphosphate [cytosol]
   Genes: AMCSP16_RS12735 or AMCSP16_RS06360

100. phosphate transport via ABC system, EC 3.6.3.27
   ATP [cytosol] + Water [cytosol] + hydrogenphosphate [extracellular space] => ADP [cytosol] + proton [cytosol] + 2 hydrogenphosphate [cytosol]
   Genes: (AMCSP16_RS12660 or AMCSP16_RS09340) and (AMCSP16_RS09330 or AMCSP16_RS12670) and (AMCSP16_RS09325 or AMCSP16_RS12675 or AMCSP16_RS09320) and (AMCSP16_RS12665 or AMCSP16_RS09335)

101. PIt7ir
   3 Sodium [extracellular space] + hydrogenphosphate [extracellular space] => 3 Sodium [cytosol] + hydrogenphosphate [cytosol]
   Genes: AMCSP16_RS05410

102. Pantothenate transport via ECF transporter
   ATP [cytosol] + Water [cytosol] + (R)-Pantothenate [extracellular space] => ADP [cytosol] + proton [cytosol] + hydrogenphosphate [cytosol] + (R)-Pantothenate [cytosol]

103. Pantothenate reversible transport via proton symport
   proton [extracellular space] + (R)-Pantothenate [extracellular space] <=> proton [cytosol] + (R)-Pantothenate [cytosol]

104. L-proline transport via ABC system
   ATP [cytosol] + Water [cytosol] + L-proline [extracellular space] => ADP [cytosol] + proton [cytosol] + hydrogenphosphate [cytosol] + L-proline [cytosol]
   Genes: AMCSP16_RS11395 or AMCSP16_RS11390

105. Putrescine-ABC transport, EC 3.6.3.31
   ATP [cytosol] + Water [cytosol] + Putrescine [extracellular space] => ADP [cytosol] + proton [cytosol] + hydrogenphosphate [cytosol] + Putrescine [cytosol]
   Genes: AMCSP16_RS09275 and unknown genes and AMCSP16_RS09270 and unknown gene and AMCSP16_RS09280 and AMCSP16_RS09285

106. Pyridoxine transport via ECF transporter
   ATP [cytosol] + Water [cytosol] + Pyridoxine [extracellular space] => ADP [cytosol] + proton [cytosol] + hydrogenphosphate [cytosol] + Pyridoxine [cytosol]
   Genes: 914144.3.1488_18.peg

107. raffinose transport via ABC system (import)
   ATP [cytosol] + Water [cytosol] + Raffinose [extracellular space] => ADP [cytosol] + proton [cytosol] + hydrogenphosphate [cytosol] + Raffinose [cytosol]

108. riboflavin transport in via proton symport reversible
   proton [extracellular space] + Riboflavin [extracellular space] <=> proton [cytosol] + Riboflavin [cytosol]
   Genes: AMCSP16_RS05380

109. Riboflavin Transport (ATP Dependent)
   ATP [cytosol] + Water [cytosol] + Riboflavin [extracellular space] => ADP [cytosol] + proton [cytosol] + hydrogenphosphate [cytosol] + Riboflavin [cytosol]
   Genes: 914144.3.448.peg

110. salicin transport via PEP:Pyr PTS
   Phosphoenolpyruvate [cytosol] + Salicin [extracellular space] => Pyruvate [cytosol] + Salicin 6-phosphate [cytosol]
   Genes: AMCSP16_RS05745 and AMCSP16_RS05745 and unknown gene and AMCSP16_RS08420 and AMCSP16_RS05745

111. D sorbitol transport via PEPPyr PTS
   Phosphoenolpyruvate [cytosol] + D-glucitol [extracellular space] => Pyruvate [cytosol] + D-Sorbitol 6-phosphate [cytosol]
   Genes: unknown genes and AMCSP16_RS08420 and unknown genes

112. sulfate transport in via proton symport
   proton [extracellular space] + sulfate [extracellular space] <=> proton [cytosol] + sulfate [cytosol]

113. spermidine transport via ABC system, EC 3.6.3.31
   ATP [cytosol] + Water [cytosol] + Spermidine [extracellular space] => ADP [cytosol] + proton [cytosol] + hydrogenphosphate [cytosol] + Spermidine [cytosol]
   Genes: AMCSP16_RS09285 and AMCSP16_RS09280 and unknown gene and AMCSP16_RS09270 and unknown genes and AMCSP16_RS09275

114. stachyose transport via ABC system (import)
   ATP [cytosol] + Water [cytosol] + Stachyose [extracellular space] => ADP [cytosol] + proton [cytosol] + hydrogenphosphate [cytosol] + Stachyose [cytosol]

115. Succinate transport via diffusion
   Succinate [cytosol] <=> Succinate [extracellular space]

116. sucrose transport via PEP:Pyr PTS, EC 2.7.1.69
   Phosphoenolpyruvate [cytosol] + Sucrose [extracellular space] => Pyruvate [cytosol] + Sucrose 6-phosphate [cytosol]
   Genes: unknown gene and AMCSP16_RS08420 and AMCSP16_RS10815 and AMCSP16_RS10815

117. thiamine transport via ABC system
   ATP [cytosol] + Water [cytosol] + Thiamin [extracellular space] => ADP [cytosol] + proton [cytosol] + hydrogenphosphate [cytosol] + Thiamin [cytosol]
   Genes: 914144.3.2074_25.peg or 914144.3.2075_43.peg or 914144.3.2076_44.peg

118. L-threonine reversible transport via proton symport
   proton [extracellular space] + L-threonine [extracellular space] <=> proton [cytosol] + L-threonine [cytosol]

119. Trimethylamine N-oxide transport via proton symport, reversible
   proton [extracellular space] + Trimethylamine N-oxide [extracellular space] <=> proton [cytosol] + Trimethylamine N-oxide [cytosol]

120. Trimethylamine transport via proton symport, reversible
   proton [extracellular space] + trimethylamine [extracellular space] <=> proton [cytosol] + trimethylamine [cytosol]

121. trehalose transport via PEP:Pyr PTS, EC 2.7.1.69
   Phosphoenolpyruvate [cytosol] + Trehalose [extracellular space] => Pyruvate [cytosol] + alpha,alpha-Trehalose 6-phosphate [cytosol]
   Genes: unknown gene and AMCSP16_RS08420 and AMCSP16_RS11500 and AMCSP16_RS11500

122. uracil transport in via proton symport
   proton [extracellular space] + uracil [extracellular space] => proton [cytosol] + uracil [cytosol]
   Genes: AMCSP16_RS08905

123. L-valine transport via ABC system
   ATP [cytosol] + Water [cytosol] + L-valine [extracellular space] => ADP [cytosol] + proton [cytosol] + hydrogenphosphate [cytosol] + L-valine [cytosol]
   Genes: 914144.3.684_22.peg or 914144.3.686_23.peg or 914144.3.687_26.peg or 914144.3.688_25.peg or 914144.3.689_24.peg

124. L-valine reversible transport via proton symport
   proton [extracellular space] + L-valine [extracellular space] <=> proton [cytosol] + L-valine [cytosol]
   Genes: AMCSP16_RS05955

125. L-Valine Transport in via Sodium Symport
   Sodium [extracellular space] + L-valine [extracellular space] => Sodium [cytosol] + L-valine [cytosol]
   Genes: 914144.3.576_27.peg

126. xanthine transport in via proton symport
   proton [extracellular space] + Xanthine [extracellular space] => proton [cytosol] + Xanthine [cytosol]
   Genes: 914144.3.1705.peg

127. D-xylose transport via ABC system
   ATP [cytosol] + Water [cytosol] + aldehydo-D-xylose [extracellular space] => ADP [cytosol] + proton [cytosol] + hydrogenphosphate [cytosol] + aldehydo-D-xylose [cytosol]

128. Free Diffusion
   formaldehyde [extracellular space] <=> formaldehyde [cytosol]

129. Major Facilitator(MFS) TCDB:2.A.1.14.6
   Chloride [extracellular space] <=> Chloride [cytosol]

130. 7-Aminoclonazepam transport, reversible, hypothetical reaction
   7-Aminoclonazepam [extracellular space] <=> 7-Aminoclonazepam [cytosol]

131. 7-Amino Nitrozepam transport, reversible, hypothetical reaction
   7-Amino Nitrozepam [extracellular space] <=> 7-Amino Nitrozepam [cytosol]

132. Chloramphenicol transport, reversible, hypothetical reaction
   Chloramphenicol [extracellular space] <=> Chloramphenicol [cytosol]

133. Clonazepam transport, reversible, hypothetical reaction
   Clonazepam [extracellular space] <=> Clonazepam [cytosol]

134. Nitrosochloramphenicol transport, reversible, hypothetical reaction
   Nitrosochloramphenicol [extracellular space] <=> Nitrosochloramphenicol [cytosol]

135. Nitrazepam transport, reversible, hypothetical reaction
   Nitrazepam, Benzalin, Neozepam [extracellular space] <=> Nitrazepam, Benzalin, Neozepam [cytosol]

136. Copper transport via ABC system, EC 3.6.3.4
   ATP [cytosol] + Cu2+ [extracellular space] + Water [cytosol] => ADP [cytosol] + Cu2+ [cytosol] + proton [cytosol] + hydrogenphosphate [cytosol]
   Genes: AMCSP16_RS06360 or AMCSP16_RS12735

137. Copper export via ATPase, EC 3.6.3, 3.6.3.4
   ATP [cytosol] + Cu2+ [cytosol] + Water [cytosol] => ADP [cytosol] + Cu2+ [extracellular space] + proton [cytosol] + hydrogenphosphate [cytosol]
   Genes: AMCSP16_RS06360 or AMCSP16_RS12735

138. Folate Transport by ABCa11
   ATP [cytosol] + Folate [cytosol] + Water [cytosol] => ADP [cytosol] + Folate [extracellular space] + proton [cytosol] + hydrogenphosphate [cytosol]
   Genes: 914144.3.2097_27.peg

139. Folate Transport via Proton Symport
   Folate [extracellular space] + proton [extracellular space] <=> Folate [cytosol] + proton [cytosol]

140. magnesium transport via ABC system, EC 3.6.3.2
   ATP [cytosol] + Water [cytosol] + magnesium [extracellular space] => ADP [cytosol] + proton [cytosol] + magnesium [cytosol] + hydrogenphosphate [cytosol]

141. magnesium transport in/out via permease (no H+)
   magnesium [cytosol] <=> magnesium [extracellular space]
   Genes: AMCSP16_RS04115 or AMCSP16_RS10960